Pathway: Nucleotide excision repair - Bacillus subtilis subsp. subtilis RO-NN-1
KEGG pathway bsr03420
Organism: Bacillus subtilis subsp. subtilis RO-NN-1 (Prokaryotes > Bacteria > Bacilli > Bacillus)
Projected from a reference pathway through KEGG orthologs, so not all of it need apply to this organism.
Class: Genetic Information Processing > Replication and repair

[Genes]
- uvrA (I33_3643): excinuclease ABC, A subunit [K03701]
- uvrB (I33_3644): excinuclease ABC, B subunit [K03702]
- uvrC (I33_2902): excinuclease ABC, C subunit [K03703]
- I33_3463: YvgS [K03657; EC 5.6.2.4]
- pcrA (I33_0749): ATP-dependent DNA helicase PcrA [K03657; EC 5.6.2.4]
- yjcD (I33_1319): putative UvrD/REP family helicase [K03657; EC 5.6.2.4]
- polA (I33_2966): DNA polymerase I superfamily [K02335; EC 2.7.7.7]
- ligA (I33_0750): DNA ligase, NAD-dependent [K01972; EC 6.5.1.2]
